Metabolic pathways - Polymorphobacter sp. PAMC 29334 (part 5 of 6)
KEGG pathway poq01100
Organism: Polymorphobacter sp. PAMC 29334 (Prokaryotes > Bacteria > Alphaproteobacteria > Polymorphobacter)
Projected from a reference pathway through KEGG orthologs, so not all of it need apply to this organism.
Only part of this genome's gene assignments is listed here.

[Further reactions]
* Glyoxylate <=> Glycolate. Glycolate + NADP+ <=> Glyoxylate + NADPH + H+ (R00465, EC 1.1.1.79). Catalysed by glyoxylate/hydroxypyruvate reductase: KZX46_15505.
* (4R)-4-Hydroxy-2-oxoglutarate <=> L-erythro-4-Hydroxyglutamate. L-erythro-4-Hydroxyglutamate + 2-Oxoglutarate <=> (4R)-4-Hydroxy-2-oxoglutarate + L-Glutamate (R05052, EC 2.6.1.1). Catalysed by aspartate aminotransferase: KZX46_12405.
* L-erythro-4-Hydroxyglutamate <=> L-1-Pyrroline-3-hydroxy-5-carboxylate. L-1-Pyrroline-3-hydroxy-5-carboxylate + NAD+ + 2 H2O <=> L-erythro-4-Hydroxyglutamate + NADH + H+ (R04444, EC 1.2.1.88). Catalysed by RHH-type transcriptional regulator, proline utilization regulon repressor / proline dehydrogenase / delta 1-pyrroline-5-carboxylate dehydrogenase: putA.
* L-erythro-4-Hydroxyglutamate <=> L-1-Pyrroline-3-hydroxy-5-carboxylate. L-1-Pyrroline-3-hydroxy-5-carboxylate + NADP+ + 2 H2O <=> L-erythro-4-Hydroxyglutamate + NADPH + H+ (R04445, EC 1.2.1.88). Catalysed by RHH-type transcriptional regulator, proline utilization regulon repressor / proline dehydrogenase / delta 1-pyrroline-5-carboxylate dehydrogenase: putA.
* L-erythro-4-Hydroxyglutamate <=> L-4-Hydroxyglutamate semialdehyde. L-erythro-4-Hydroxyglutamate + NADH + H+ <=> L-4-Hydroxyglutamate semialdehyde + NAD+ + H2O (R05051, EC 1.2.1.88). Catalysed by RHH-type transcriptional regulator, proline utilization regulon repressor / proline dehydrogenase / delta 1-pyrroline-5-carboxylate dehydrogenase: putA.
* (4R)-4-Hydroxy-2-oxoglutarate <=> L-erythro-4-Hydroxyglutamate. D-Aspartate + (4R)-4-Hydroxy-2-oxoglutarate <=> Oxaloacetate + L-erythro-4-Hydroxyglutamate (R05053, EC 2.6.1.21). Catalysed by D-alanine transaminase: KZX46_18285.
* Glyoxylate <=> Glycolate. Glycolate + Acceptor <=> Glyoxylate + Reduced acceptor (R00476, EC 1.1.99.14). Catalysed by glycolate dehydrogenase FAD-linked subunit: KZX46_19585; glycolate dehydrogenase FAD-binding subunit: KZX46_19590; glycolate dehydrogenase iron-sulfur subunit: glcF.
* Glycine <=> L-Threonine. L-Threonine <=> Glycine + Acetaldehyde (R00751, EC 4.1.2.48). Catalysed by threonine aldolase: KZX46_19445.
* alpha-Aminopropiononitrile <=> Alanine. alpha-Aminopropiononitrile + 2 H2O <=> Alanine + Ammonia (R03542, EC 3.5.5.1). Catalysed by nitrilase: KZX46_06645, KZX46_12970.
* gamma-Amino-gamma-cyanobutanoate <=> Glutamate. gamma-Amino-gamma-cyanobutanoate + 2 H2O <=> Glutamate + Ammonia (R01887, EC 3.5.5.1). Catalysed by nitrilase: KZX46_06645, KZX46_12970.
* Pyruvate <=> (S)-Lactate. (S)-Lactate + 2 Ferricytochrome c <=> Pyruvate + 2 Ferrocytochrome c + 2 H+ (R00196, EC 1.1.2.3). Catalysed by L-lactate dehydrogenase (cytochrome): KZX46_06770.
* (S)-Lactate <=> Acetate. (S)-Lactate + Oxygen <=> Acetate + CO2 + H2O (R00319, EC 1.13.12.4). Catalysed by lactate 2-monooxygenase: KZX46_02625.
* Acetate <=> Acetyl-CoA. ATP + Acetate + CoA <=> ADP + Acetyl-CoA + Orthophosphate (R00229, EC 6.2.1.13). Catalysed by acetate---CoA ligase (ADP-forming): KZX46_07650.
* Acetate <=> Acetyl adenylate. ATP + Acetate <=> Diphosphate + Acetyl adenylate (R00316, EC 6.2.1.1). Catalysed by acetyl-CoA synthetase: acs.
* Acetyl adenylate <=> Acetyl-CoA. Acetyl adenylate + CoA <=> AMP + Acetyl-CoA (R00236, EC 6.2.1.1). Catalysed by acetyl-CoA synthetase: acs.
* Acetaldehyde <=> Acetate. Acetaldehyde + NAD+ + H2O <=> Acetate + NADH + H+ (R00710, EC 1.2.1.3). Catalysed by aldehyde dehydrogenase (NAD+): KZX46_19200.
* Acetaldehyde <=> Phosphonoacetaldehyde. Phosphonoacetaldehyde + H2O <=> Acetaldehyde + Orthophosphate (R00747, EC 3.11.1.1). Catalysed by phosphonoacetaldehyde hydrolase: KZX46_07415.
* alpha-D-Ribose 1,2-cyclic phosphate 5-phosphate <=> D-Ribose 1,5-bisphosphate. alpha-D-Ribose 1,2-cyclic phosphate 5-phosphate + H2O <=> D-Ribose 1,5-bisphosphate (R10205, EC 3.1.4.55). Catalysed by phosphoribosyl 1,2-cyclic phosphate phosphodiesterase: KZX46_15660.
* (R)-Lactate <=> Methylglyoxal. (R)-Lactate <=> Methylglyoxal + H2O (R09796, EC 4.2.1.130). Catalysed by D-lactate dehydratase / protein deglycase: hchA (KZX46_22355).
* Pyruvate <=> L-Cysteine. L-Cysteine + H2O <=> Hydrogen sulfide + Pyruvate + Ammonia (R00782, EC 4.4.1.13). Catalysed by cysteine-S-conjugate beta-lyase: metC.
* L-Cystine <=> Thiocysteine. L-Cystine + H2O <=> Pyruvate + Ammonia + Thiocysteine (R02408, EC 4.4.1.13). Catalysed by cysteine-S-conjugate beta-lyase: metC.
* L-Cysteate <=> 3-Sulfopyruvate. L-Cysteate + 2-Oxoglutarate <=> 3-Sulfopyruvate + L-Glutamate (R02433, EC 2.6.1.1). Catalysed by aspartate aminotransferase: KZX46_12405.
* Pyruvate <=> D-Alanine. D-Alanine + 2-Oxoglutarate <=> Pyruvate + D-Glutamate (R01148, EC 2.6.1.21). Catalysed by D-alanine transaminase: KZX46_18285.
* D-Alanine <=> D-Alanyl-D-alanine. ATP + 2 D-Alanine <=> ADP + Orthophosphate + D-Alanyl-D-alanine (R01150, EC 6.3.2.4). Catalysed by D-alanine-D-alanine ligase: KZX46_20620.
* Pyruvate <=> D-Alanine. D-Amino acid + Pyruvate <=> 2-Oxo acid + D-Alanine (R01344, EC 2.6.1.21). Catalysed by D-alanine transaminase: KZX46_18285.
* Pyruvate <=> Mercaptopyruvate. Mercaptopyruvate + Thioredoxin <=> Hydrogen sulfide + Pyruvate + Thioredoxin disulfide (R03105, EC 2.8.1.2). Catalysed by thiosulfate/3-mercaptopyruvate sulfurtransferase: sseA (KZX46_03975).
* Pyruvate <=> Acetate. Pyruvate + Ubiquinone + H2O <=> Acetate + Ubiquinol + CO2 (R03145, EC 1.2.5.1). Catalysed by pyruvate dehydrogenase (quinone): poxB (KZX46_06555), KZX46_06780.
* 3-Sulfinylpyruvate <=> 3-Sulfino-L-alanine. 3-Sulfino-L-alanine + 2-Oxoglutarate <=> 3-Sulfinylpyruvate + L-Glutamate (R02619, EC 2.6.1.1). Catalysed by aspartate aminotransferase: KZX46_12405.
* Mercaptopyruvate <=> L-Cysteine. L-Cysteine + 2-Oxoglutarate <=> Mercaptopyruvate + Glutamate (R00896, EC 2.6.1.1). Catalysed by aspartate aminotransferase: KZX46_12405.
* Phosphoenolpyruvate <=> Pyruvate. Nucleoside triphosphate + Pyruvate <=> NDP + Phosphoenolpyruvate (R02320, EC 2.7.1.40). Catalysed by pyruvate kinase: pyk.
* Oxaloacetate <=> L-Aspartate. L-Aspartate + H2O + Oxygen <=> Oxaloacetate + Ammonia + Hydrogen peroxide (R00357, EC 1.4.3.16). Catalysed by L-aspartate oxidase: nadB.
* Glyoxylate <=> Glycolate. Glycolate + NAD+ <=> Glyoxylate + NADH + H+ (R00717, EC 1.1.1.26). Catalysed by glyoxylate reductase: KZX46_08605.
* 2-Oxoglutarate <=> Succinyl-CoA. 2-Oxoglutarate + CoA + NAD+ <=> Succinyl-CoA + CO2 + NADH + H+ (R08549, EC 1.2.1.105). Catalysed by 2-oxoglutarate dehydrogenase E1 component: KZX46_17180; dihydrolipoyl dehydrogenase: lpdA; 2-oxoglutarate dehydrogenase E2 component (dihydrolipoamide succinyltransferase): odhB.
* D-Glutamate <=> D-Glutamine. D-Glutamine + H2O <=> D-Glutamate + Ammonia (R01579, EC 3.5.1.2). Catalysed by phosphoribosylformylglycinamidine synthase subunit PurQ / glutaminase: purQ.
* 2-Methylprop-2-enoyl-CoA <=> (S)-3-Hydroxyisobutyryl-CoA. 2-Methylprop-2-enoyl-CoA + H2O <=> (S)-3-Hydroxyisobutyryl-CoA (R04224, EC 4.2.1.17). Catalysed by enoyl-CoA hydratase: KZX46_09505; 3-hydroxyacyl-CoA dehydrogenase / enoyl-CoA hydratase / 3-hydroxybutyryl-CoA epimerase: KZX46_11320.
* (S)-3-Hydroxyisobutyrate <=> (S)-Methylmalonate semialdehyde. (S)-3-Hydroxyisobutyrate + NAD+ <=> (S)-Methylmalonate semialdehyde + NADH + H+ (R05066, EC 1.1.1.31). Catalysed by 3-hydroxyisobutyrate dehydrogenase: mmsB (KZX46_09510).
* (S)-Methylmalonate semialdehyde <=> Methylmalonate. (S)-Methylmalonate semialdehyde + NAD+ + H2O <=> Methylmalonate + NADH + H+ (R03869, EC 1.2.1.3). Catalysed by aldehyde dehydrogenase (NAD+): KZX46_19200.
* Phenylpyruvate <=> 2-Hydroxyphenylacetate. Phenylpyruvate + Oxygen <=> 2-Hydroxyphenylacetate + CO2 (R01372, EC 1.13.11.27). Catalysed by 4-hydroxyphenylpyruvate dioxygenase: hppD.
* D-Phenylalanine <=> Phenylpyruvate. D-Phenylalanine + 2-Oxoglutarate <=> Phenylpyruvate + D-Glutamate (R01582, EC 2.6.1.21). Catalysed by D-alanine transaminase: KZX46_18285.
* L-Phenylalanine <=> 2-Phenylacetamide. L-Phenylalanine + Oxygen <=> 2-Phenylacetamide + CO2 (R00698, EC 1.11.1.21). Catalysed by catalase-peroxidase: katG (KZX46_11230).
* L-Phenylalanine <=> L-Tyrosine. Tetrahydrobiopterin + L-Phenylalanine + Oxygen <=> Dihydrobiopterin + L-Tyrosine + H2O (R01795, EC 1.14.16.1). Catalysed by phenylalanine-4-hydroxylase: phhA (KZX46_14875).
* 4-Coumaryl alcohol <=> p-Hydroxyphenyl lignin (R04007, EC 1.11.1.21). Catalysed by catalase-peroxidase: katG.
* Coniferyl alcohol <=> Guaiacyl lignin (R02596, EC 1.11.1.21). Catalysed by catalase-peroxidase: katG.
* Sinapyl alcohol <=> Syringyl lignin (R03919, EC 1.11.1.21). Catalysed by catalase-peroxidase: katG.
* Itaconate <=> Itaconyl-CoA. ATP + Itaconate + CoA <=> ADP + Orthophosphate + Itaconyl-CoA (R02404, EC 6.2.1.5). Catalysed by succinyl-CoA synthetase alpha subunit: sucD; succinyl-CoA synthetase beta subunit: sucC.
* GTP <=> GMP. GTP + H2O <=> GMP + Diphosphate (R00426, EC 3.6.1.9). Catalysed by nucleoside triphosphate diphosphatase: mazG.
* GDP <=> GTP. GTP + Pyruvate <=> GDP + Phosphoenolpyruvate (R00430, EC 2.7.1.40). Catalysed by pyruvate kinase: pyk.
* Xanthosine 5'-phosphate <=> Xanthosine. Xanthosine 5'-phosphate + H2O <=> Xanthosine + Orthophosphate (R02719, EC 3.1.3.5). Catalysed by 5'/3'-nucleotidase: surE.
* dGTP <=> dGMP. dGTP + H2O <=> dGMP + Diphosphate (R01855, EC 3.6.1.-). Catalysed by XTP/dITP diphosphohydrolase: rdgB (KZX46_04175).
* Deoxyguanosine <=> dGMP. dGMP + H2O <=> Deoxyguanosine + Orthophosphate (R01968, EC 3.1.3.5). Catalysed by 5'/3'-nucleotidase: surE.
* Dihydrofolate <=> Folate. Dihydrofolate + NAD+ <=> Folate + NADH + H+ (R02235, EC 1.5.1.3). Catalysed by dihydrofolate reductase: KZX46_09200.
* Folate <=> Tetrahydrofolate. Tetrahydrofolate + 2 NAD+ <=> Folate + 2 NADH + 2 H+ (R00937, EC 1.5.1.3). Catalysed by dihydrofolate reductase: KZX46_09200.
* Tetrahydrofolate <=> 10-Formyltetrahydrofolate. L-Methionyl-tRNA + 10-Formyltetrahydrofolate <=> Tetrahydrofolate + N-Formylmethionyl-tRNA (R03940, EC 2.1.2.9). Catalysed by methionyl-tRNA formyltransferase: fmt (KZX46_11265).
* Tetrahydrofolate <=> 5,10-Methenyltetrahydrofolate. 5'-Phosphoribosylglycinamide + 5,10-Methenyltetrahydrofolate + H2O <=> 5'-Phosphoribosyl-N-formylglycinamide + Tetrahydrofolate (R04326, EC 2.1.2.2). Catalysed by phosphoribosylglycinamide formyltransferase 1: purN.
* Folate <=> Tetrahydrofolate. Tetrahydrofolate + 2 NADP+ <=> Folate + 2 NADPH + 2 H+ (R00940, EC 1.5.1.3). Catalysed by dihydrofolate reductase: KZX46_09200.
* Dihydrofolate <=> Folate. Dihydrofolate + NADP+ <=> Folate + NADPH + H+ (R02236, EC 1.5.1.3). Catalysed by dihydrofolate reductase: KZX46_09200.
* Thiosulfate <=> Sulfite. Thiosulfate + Cyanide ion <=> Sulfite + Thiocyanate (R01931, EC 2.8.1.1). Catalysed by thiosulfate/3-mercaptopyruvate sulfurtransferase: sseA.
* Adenosine <=> Adenine. Adenosine + Orthophosphate <=> Adenine + alpha-D-Ribose 1-phosphate (R01561, EC 2.4.2.1). Catalysed by purine-nucleoside/S-methyl-5'-thioadenosine phosphorylase / adenosine deaminase: pgeF.
* ATP <=> AMP. ATP + H2O <=> AMP + Diphosphate (R00087, EC 3.6.1.9). Catalysed by nucleoside triphosphate diphosphatase: mazG.
* dATP <=> dADP. dATP + Pyruvate <=> dADP + Phosphoenolpyruvate (R01138, EC 2.7.1.40). Catalysed by pyruvate kinase: pyk.
* dAMP <=> Deoxyadenosine. dAMP + H2O <=> Deoxyadenosine + Orthophosphate (R02088, EC 3.1.3.5). Catalysed by 5'/3'-nucleotidase: surE.
* Cob(I)yrinate a,c diamide <=> Adenosyl cobyrinate a,c diamide. Cob(I)yrinate a,c diamide + ATP <=> Adenosyl cobyrinate a,c diamide + Triphosphate (R05220, EC 2.5.1.17). Catalysed by cob(I)alamin adenosyltransferase: cobO.
* Chloroxanthin <=> Demethylspheroidene (R07534, EC 1.3.99.27). Catalysed by 1-hydroxycarotenoid 3,4-desaturase: crtI.
* Dimethylallyl diphosphate <=> tRNA containing 6-isopentenyladenosine. Dimethylallyl diphosphate + tRNA adenine <=> Diphosphate + tRNA containing 6-isopentenyladenosine (R01122, EC 2.5.1.75). Catalysed by tRNA dimethylallyltransferase: miaA (KZX46_14210).
* D-Fructose 1-phosphate <=> Glycerone phosphate. D-Fructose 1-phosphate <=> Glycerone phosphate + D-Glyceraldehyde (R02568, EC 4.1.2.13). Catalysed by fructose-bisphosphate aldolase, class I: KZX46_01735; fructose-bisphosphate aldolase, class I: KZX46_14445.
* alpha-D-Glucose <=> beta-D-Glucose (R01602, EC 5.1.3.3). Catalysed by aldose 1-epimerase: KZX46_00100, KZX46_04605.
* beta-D-Glucose <=> beta-D-Glucose 6-phosphate. ATP + beta-D-Glucose <=> ADP + beta-D-Glucose 6-phosphate (R01600, EC 2.7.1.2). Catalysed by glucokinase: glk.
* CTP <=> CMP. CTP + H2O <=> CMP + Diphosphate (R00515, EC 3.6.1.9, 3.6.1.-). Catalysed by nucleoside triphosphate diphosphatase: mazG; nucleoside triphosphate pyrophosphatase: KZX46_06870.
* CMP <=> Cytidine. CMP + H2O <=> Cytidine + Orthophosphate (R00511, EC 3.1.3.5). Catalysed by 5'/3'-nucleotidase: surE.
* CDP <=> CMP. ATP + CMP <=> ADP + CDP (R00512, EC 2.7.4.25). Catalysed by CMP/dCMP kinase: cmk (KZX46_05025).
* dCTP <=> dUTP. dCTP + H2O <=> dUTP + Ammonia (R02325, EC 3.5.4.13). Catalysed by dCTP deaminase: dcd (KZX46_06840), dcd (KZX46_20180).
* dUDP <=> dUMP. ATP + dUMP <=> ADP + dUDP (R02098, EC 2.7.4.9). Catalysed by dTMP kinase: tmk.
* D-Lysine <=> 6-Amino-2-oxohexanoate. D-Lysine + 2-Oxo acid <=> 6-Amino-2-oxohexanoate + D-Amino acid (R02851, EC 2.6.1.21). Catalysed by D-alanine transaminase: KZX46_18285.
* L-Serine <=> 5,10-Methylenetetrahydromethanopterin. L-Serine + 5,6,7,8-Tetrahydromethanopterin <=> 5,10-Methylenetetrahydromethanopterin + Glycine + H2O (R09099, EC 2.1.2.1). Catalysed by glycine hydroxymethyltransferase: KZX46_16925.
* D-Glycerate <=> 2-Hydroxy-3-oxopropanoate. D-Glycerate + NAD+ <=> 2-Hydroxy-3-oxopropanoate + NADH + H+ (R01745, EC 1.1.1.60). Catalysed by 2-hydroxy-3-oxopropionate reductase: KZX46_16470.
* D-Glycerate <=> 2-Hydroxy-3-oxopropanoate. D-Glycerate + NADP+ <=> 2-Hydroxy-3-oxopropanoate + NADPH + H+ (R01747, EC 1.1.1.60). Catalysed by 2-hydroxy-3-oxopropionate reductase: KZX46_16470.
* N-Acetyl-D-glucosamine <=> N-Acetyl-alpha-D-glucosamine 1-phosphate. N-Acetyl-D-glucosamine + ATP <=> N-Acetyl-alpha-D-glucosamine 1-phosphate + ADP (R08968, EC 2.7.1.162, 2.7.1.-). Catalysed by N-acetylmuramate 1-kinase: KZX46_19840.
* Chitobiose <=> N-Acetyl-D-glucosamine. Chitobiose + H2O <=> 2 N-Acetyl-D-glucosamine (R00022, EC 3.2.1.52). Catalysed by beta-N-acetylhexosaminidase: nagZ (KZX46_20560); hexosaminidase: KZX46_13775.
* Uroporphyrinogen I <=> Coproporphyrinogen I. Uroporphyrinogen I <=> Coproporphyrinogen I + 4 CO2 (R04972, EC 4.1.1.37). Catalysed by uroporphyrinogen decarboxylase: hemE.
* Protoporphyrin <=> Magnesium protoporphyrin. ATP + Protoporphyrin + Magnesium cation + H2O <=> ADP + Orthophosphate + Magnesium protoporphyrin + 2 H+ (R03877, EC 6.6.1.1). Catalysed by magnesium chelatase subunit H: KZX46_18615; magnesium chelatase subunit D: KZX46_18735; magnesium chelatase subunit I: bchI (KZX46_18740).
* Magnesium protoporphyrin <=> Magnesium protoporphyrin monomethyl ester. S-Adenosyl-L-methionine + Magnesium protoporphyrin <=> S-Adenosyl-L-homocysteine + Magnesium protoporphyrin monomethyl ester (R04237, EC 2.1.1.11). Catalysed by magnesium-protoporphyrin O-methyltransferase: bchM (KZX46_18625).
* Links NADPH + Magnesium protoporphyrin monomethyl ester and NADP+ + Divinylprotochlorophyllide. Magnesium protoporphyrin monomethyl ester + 3 NADPH + 3 H+ + 3 Oxygen <=> Divinylprotochlorophyllide + 3 NADP+ + 5 H2O (R10068, EC 1.14.13.81). Catalysed by magnesium-protoporphyrin IX monomethyl ester (oxidative) cyclase: acsF (KZX46_18655).
* Chlorophyllide <=> Chlorophyll a. Chlorophyllide + Phytyl diphosphate <=> Chlorophyll a + Diphosphate (R06284, EC 2.5.1.62). Catalysed by chlorophyll/bacteriochlorophyll a synthase: chlG (KZX46_18585).
* Protochlorophyllide <=> Chlorophyllide. Chlorophyllide + Oxidized ferredoxin + 2 ADP + 2 Orthophosphate <=> Protochlorophyllide + Reduced ferredoxin + 2 ATP + 2 H2O (R06282, EC 1.3.7.7). Catalysed by light-independent protochlorophyllide reductase subunit L: bchL (KZX46_18620).
* Hydroxyproline <=> L-1-Pyrroline-3-hydroxy-5-carboxylate. Hydroxyproline + NAD+ <=> L-1-Pyrroline-3-hydroxy-5-carboxylate + NADH + H+ (R03291, EC 1.5.1.2). Catalysed by pyrroline-5-carboxylate reductase: proC.
* Hydroxyproline <=> L-1-Pyrroline-3-hydroxy-5-carboxylate. Hydroxyproline + NADP+ <=> L-1-Pyrroline-3-hydroxy-5-carboxylate + NADPH + H+ (R03293, EC 1.5.1.2). Catalysed by pyrroline-5-carboxylate reductase: proC.
* alpha-D-Ribose 1-phosphate <=> D-Ribose 5-phosphate (R01057, EC 5.4.2.2). Catalysed by phosphoglucomutase: pgm.
* UMP <=> UTP. UTP + H2O <=> UMP + Diphosphate (R00662, EC 3.6.1.9, 3.6.1.-). Catalysed by nucleoside triphosphate diphosphatase: mazG; nucleoside triphosphate pyrophosphatase: KZX46_06870.
* UMP <=> Uridine. UMP + H2O <=> Uridine + Orthophosphate (R00963, EC 3.1.3.5). Catalysed by 5'/3'-nucleotidase: surE.
* Inositol 1-phosphate <=> myo-Inositol. Inositol 1-phosphate + H2O <=> myo-Inositol + Orthophosphate (R01185, EC 3.1.3.25). Catalysed by myo-inositol-1(or 4)-monophosphatase: KZX46_14460.
* Menaquinone <=> Menaquinol. Menaquinone + H+ + NADH <=> Menaquinol + NAD+ (R02964, EC 1.6.5.2). Catalysed by NAD(P)H dehydrogenase (quinone): wrbA (KZX46_00300), wrbA (KZX46_01015), wrbA (KZX46_06300), wrbA (KZX46_10910).
* 3,4-Dihydroxybenzoate <=> 4-Carboxy-2-hydroxymuconate semialdehyde. 3,4-Dihydroxybenzoate + Oxygen <=> 4-Carboxy-2-hydroxymuconate semialdehyde (R01632, EC 1.13.11.8). Catalysed by protocatechuate 4,5-dioxygenase, alpha chain: ligA (KZX46_07335); protocatechuate 4,5-dioxygenase, beta chain: KZX46_07330.
* 4-Hydroxybenzoate <=> 3,4-Dihydroxybenzoate. 4-Hydroxybenzoate + Oxygen + NADPH + H+ <=> 3,4-Dihydroxybenzoate + NADP+ + H2O (R01298, EC 1.14.13.2). Catalysed by p-hydroxybenzoate 3-monooxygenase: pobA (KZX46_07320).
* 2-Polyprenyl-6-methoxyphenol <=> 2-Polyprenyl-6-methoxy-1,4-benzoquinone. 2-Polyprenyl-6-methoxyphenol + Oxygen <=> 2-Polyprenyl-6-methoxy-1,4-benzoquinone + H2O (R08773, EC 1.14.13.-). Catalysed by 2-octaprenyl-6-methoxyphenol hydroxylase: KZX46_07485.
* 2-Polyprenyl-6-methoxy-1,4-benzoquinone <=> 2-Polyprenyl-3-methyl-6-methoxy-1,4-benzoquinone. 2-Polyprenyl-6-methoxy-1,4-benzoquinone + S-Adenosyl-L-methionine <=> 2-Polyprenyl-3-methyl-6-methoxy-1,4-benzoquinone + S-Adenosyl-L-homocysteine (R08774). Catalysed by demethylmenaquinone methyltransferase / 2-methoxy-6-polyprenyl-1,4-benzoquinol methylase: KZX46_19900.
* 2-Polyprenyl-3-methyl-6-methoxy-1,4-benzoquinone <=> 2-Polyprenyl-3-methyl-5-hydroxy-6-methoxy-1,4-benzoquinone. 2-Polyprenyl-3-methyl-6-methoxy-1,4-benzoquinone + Reduced acceptor + Oxygen <=> 2-Polyprenyl-3-methyl-5-hydroxy-6-methoxy-1,4-benzoquinone + Acceptor + H2O (R08775, EC 1.14.13.-). Catalysed by 3-demethoxyubiquinol 3-hydroxylase: KZX46_04545.
* Links Ubiquinol and Ubiquinone. 2 Ubiquinol + Oxygen + 4 H+ <=> 2 Ubiquinone + 2 H2O + 4 H+ (R11325, EC 7.1.1.7). Catalysed by cytochrome bd ubiquinol oxidase subunit II: cydB (KZX46_16630).
* Links Ubiquinol and Ubiquinone. 2 Ubiquinol + Oxygen + 8 H+ <=> 2 Ubiquinone + 2 H2O + 8 H+ (R11335, EC 7.1.1.3). Catalysed by cytochrome o ubiquinol oxidase subunit II: cyoA (KZX46_05420); cytochrome o ubiquinol oxidase subunit I: cyoB (KZX46_05415).
* meso-2,6-Diaminoheptanedioate <=> UDP-N-acetylmuramoyl-L-alanyl-gamma-D-glutamyl-meso-2,6-diaminopimelate. ATP + UDP-N-acetylmuramoyl-L-alanyl-D-glutamate + meso-2,6-Diaminoheptanedioate <=> ADP + Orthophosphate + UDP-N-acetylmuramoyl-L-alanyl-gamma-D-glutamyl-meso-2,6-diaminopimelate (R02788, EC 6.3.2.13). Catalysed by UDP-N-acetylmuramoyl-L-alanyl-D-glutamate--2,6-diaminopimelate ligase: KZX46_20660.
* UDP-N-acetylmuramoyl-L-alanyl-gamma-D-glutamyl-meso-2,6-diaminopimelate <=> UDP-N-acetylmuramoyl-L-alanyl-D-glutamyl-6-carboxy-L-lysyl-D-alanyl-D-alanine. ATP + UDP-N-acetylmuramoyl-L-alanyl-gamma-D-glutamyl-meso-2,6-diaminopimelate + D-Alanyl-D-alanine <=> ADP + Orthophosphate + UDP-N-acetylmuramoyl-L-alanyl-D-glutamyl-6-carboxy-L-lysyl-D-alanyl-D-alanine (R04617, EC 6.3.2.10). Catalysed by UDP-N-acetylmuramoyl-tripeptide--D-alanyl-D-alanine ligase: murF (KZX46_20655).
* UDP-N-acetylmuramoyl-L-alanyl-D-glutamyl-6-carboxy-L-lysyl-D-alanyl-D-alanine <=> Undecaprenyl-diphospho-N-acetylmuramoyl-L-alanyl-D-glutamyl-meso-2,6-diaminopimeloyl-D-alanyl-D-alanine. UDP-N-acetylmuramoyl-L-alanyl-D-glutamyl-6-carboxy-L-lysyl-D-alanyl-D-alanine + di-trans,poly-cis-Undecaprenyl phosphate <=> UMP + Undecaprenyl-diphospho-N-acetylmuramoyl-L-alanyl-D-glutamyl-meso-2,6-diaminopimeloyl-D-alanyl-D-alanine (R05630, EC 2.7.8.13). Catalysed by phospho-N-acetylmuramoyl-pentapeptide-transferase: mraY (KZX46_20650).
* Undecaprenyl-diphospho-N-acetylmuramoyl-L-alanyl-D-glutamyl-meso-2,6-diaminopimeloyl-D-alanyl-D-alanine <=> Undecaprenyl-diphospho-N-acetylmuramoyl-(N-acetylglucosamine)-L-alanyl-D-glutamyl-meso-2,6-diaminopimeloyl-D-alanyl-D-alanine. Undecaprenyl-diphospho-N-acetylmuramoyl-L-alanyl-D-glutamyl-meso-2,6-diaminopimeloyl-D-alanyl-D-alanine + UDP-N-acetyl-alpha-D-glucosamine <=> Undecaprenyl-diphospho-N-acetylmuramoyl-(N-acetylglucosamine)-L-alanyl-D-glutamyl-meso-2,6-diaminopimeloyl-D-alanyl-D-alanine + UDP (R05032, EC 2.4.1.227). Catalysed by UDP-N-acetylglucosamine--N-acetylmuramyl-(pentapeptide) pyrophosphoryl-undecaprenol N-acetylglucosamine transferase: KZX46_20635.
* UDP-glucose <=> D-Glucose 1-phosphate. UDP-glucose + H2O <=> UMP + D-Glucose 1-phosphate (R00287, EC 3.6.1.9). Catalysed by nucleoside triphosphate diphosphatase: mazG.
* Sucrose <=> D-Glucose + D-Fructose. Sucrose + H2O <=> D-Fructose + D-Glucose (R00801, EC 3.2.1.20). Catalysed by alpha-glucosidase: KZX46_13710.
* alpha,alpha-Trehalose <=> D-Glucose. alpha,alpha-Trehalose + Orthophosphate <=> D-Glucose + beta-D-Glucose 1-phosphate (R02727, EC 2.4.1.64). Catalysed by alpha,alpha-trehalose phosphorylase: pgmB (KZX46_12985).
* D-Glucuronolactone <=> D-Glucarate. D-Glucuronolactone + NAD+ + 2 H2O <=> D-Glucarate + NADH + H+ (R02957, EC 1.2.1.3). Catalysed by aldehyde dehydrogenase (NAD+): KZX46_19200.
* O-Succinyl-L-homoserine <=> L-Homocysteine. O-Succinyl-L-homoserine + Hydrogen sulfide <=> L-Homocysteine + Succinate (R01288, EC 2.5.1.-). Catalysed by O-succinylhomoserine sulfhydrylase: metZ (KZX46_18390).
* Indole-3-acetaldehyde <=> Indole-3-acetate. Indole-3-acetaldehyde + NAD+ + H2O <=> Indole-3-acetate + NADH + H+ (R02678, EC 1.2.1.3). Catalysed by aldehyde dehydrogenase (NAD+): KZX46_19200.
* 3-Indoleacetonitrile <=> Indole-3-acetate. 3-Indoleacetonitrile + 2 H2O <=> Indole-3-acetate + Ammonia (R03093, EC 3.5.5.1). Catalysed by nitrilase: KZX46_06645, KZX46_12970.
* L-Formylkynurenine <=> Formylanthranilate. L-Formylkynurenine + H2O <=> Formylanthranilate + L-Alanine (R03936, EC 3.7.1.3). Catalysed by kynureninase: kynU.
* Anthranilate <=> L-Kynurenine. L-Kynurenine + H2O <=> Anthranilate + L-Alanine (R00987, EC 3.7.1.3). Catalysed by kynureninase: kynU.
* 3-Hydroxyanthranilate <=> Cinnavalininate. 2 3-Hydroxyanthranilate + 4 Oxygen <=> Cinnavalininate + 2 Superoxide + 2 Hydrogen peroxide + 2 H+ (R02670, EC 1.11.1.21, 1.11.1.6). Catalysed by catalase: KZX46_00190, KZX46_01145, KZX46_03350, KZX46_18120, KZX46_20075; catalase-peroxidase: katG.
* Nicotinate D-ribonucleotide <=> Deamino-NAD+. Deamino-NAD+ + H2O <=> AMP + Nicotinate D-ribonucleotide (R03004, EC 3.6.1.22, 3.6.1.9). Catalysed by NAD+ diphosphatase: nudC (KZX46_17000); nucleoside triphosphate diphosphatase: mazG.
* Nicotinate D-ribonucleotide <=> Nicotinate D-ribonucleoside. Nicotinate D-ribonucleotide + H2O <=> Nicotinate D-ribonucleoside + Orthophosphate (R03346, EC 3.1.3.5). Catalysed by 5'/3'-nucleotidase: surE.
* NAD+ <=> NADP+. ATP + NAD+ <=> ADP + NADP+ (R00104, EC 2.7.1.23). Catalysed by NAD+ kinase: KZX46_12535.
* NAD+ <=> Nicotinamide. NAD+ + Histone N6-acetyl-L-lysine + H2O <=> Nicotinamide + Histone-L-lysine + O-Acetyl-ADP-ribose + H+ (R10633, EC 2.3.1.286). Catalysed by NAD-dependent protein deacetylase/lipoamidase: KZX46_20145.
* NAD+ <=> Nicotinamide. NAD+ + Protein N6-acetyl-L-lysine + H2O <=> Nicotinamide + Protein lysine + O-Acetyl-ADP-ribose + H+ (R10634, EC 2.3.1.286). Catalysed by NAD-dependent protein deacetylase/lipoamidase: KZX46_20145.
* NAD+ <=> NADP+. NADPH + NAD+ + H+ <=> NADP+ + NADH + H+ (R13176, EC 7.1.1.1). Catalysed by proton-translocating NAD(P)+ transhydrogenase subunit alpha: KZX46_01340, KZX46_01345, KZX46_09530, KZX46_09540; proton-translocating NAD(P)+ transhydrogenase subunit beta: KZX46_01335, KZX46_09525.
* dGDP <=> dGTP. dGTP + Pyruvate <=> dGDP + Phosphoenolpyruvate (R01858, EC 2.7.1.40). Catalysed by pyruvate kinase: pyk.
* dGDP <=> dGMP. ATP + dGMP <=> ADP + dGDP (R02090, EC 2.7.4.8). Catalysed by guanylate kinase: gmk.
* dCDP <=> dCMP. ATP + dCMP <=> ADP + dCDP (R01665, EC 2.7.4.25). Catalysed by CMP/dCMP kinase: cmk.
* L-Alanine <=> Pyruvate. L-Alanine + NAD+ + H2O <=> Pyruvate + Ammonia + NADH + H+ (R00396, EC 1.4.1.1). Catalysed by alanine dehydrogenase: ald (KZX46_04970).
* L-Alanine <=> D-Alanine (R00401, EC 5.1.1.1). Catalysed by alanine racemase: alr (KZX46_08350).
* D-Arginine <=> 5-Guanidino-2-oxopentanoate. D-Arginine + 2-Oxo acid <=> 5-Guanidino-2-oxopentanoate + D-Amino acid (R02924, EC 2.6.1.21). Catalysed by D-alanine transaminase: KZX46_18285.
* Indole <=> L-Tryptophan. L-Serine + Indole <=> L-Tryptophan + H2O (R00674, EC 4.2.1.20). Catalysed by tryptophan synthase alpha chain: trpA; tryptophan synthase beta chain: trpB.
* 3-Dehydroshikimate <=> Shikimate. Shikimate + NAD+ <=> 3-Dehydroshikimate + NADH + H+ (R06847, EC 1.1.1.24). Catalysed by quinate/shikimate dehydrogenase (NAD+): KZX46_10990.
* D-Gluconic acid <=> D-Glucono-1,5-lactone. D-Glucono-1,5-lactone + H2O <=> D-Gluconic acid (R01519, EC 3.1.1.17). Catalysed by gluconolactonase: KZX46_09095.
* D-Glucono-1,5-lactone <=> D-Glucose. D-Glucose + Ubiquinone <=> D-Glucono-1,5-lactone + Ubiquinol (R06620, EC 1.1.5.2). Catalysed by quinoprotein glucose dehydrogenase: KZX46_11030, KZX46_19605.
* D-Gluconic acid <=> 6-Phospho-D-gluconate. ATP + D-Gluconic acid <=> ADP + 6-Phospho-D-gluconate (R01737, EC 2.7.1.12). Catalysed by gluconokinase: KZX46_12005.
* O-Phospho-L-serine <=> L-Cysteine. O-Phospho-L-serine + Hydrogen sulfide <=> L-Cysteine + Orthophosphate (R07274, EC 2.5.1.47). Catalysed by cysteine synthase: cysK.
* Tryptamine <=> Indole-3-acetaldehyde. Tryptamine + H2O + Oxygen <=> Indole-3-acetaldehyde + Ammonia + Hydrogen peroxide (R02173, EC 1.4.3.4). Catalysed by monoamine oxidase: KZX46_10755, KZX46_11765, KZX46_17355.
* dTTP <=> dTMP. dTTP + H2O <=> dTMP + Diphosphate (R11323, EC 3.6.1.9, 3.6.1.-). Catalysed by nucleoside triphosphate diphosphatase: mazG; nucleoside triphosphate pyrophosphatase: KZX46_06870.
* Thymidine <=> dTMP. dTMP + H2O <=> Thymidine + Orthophosphate (R01569, EC 3.1.3.5). Catalysed by 5'/3'-nucleotidase: surE.
* 7,8-Diaminononanoate <=> 8-Amino-7-(carboxyamino)nonanoate. 7,8-Diaminononanoate + CO2 <=> 8-Amino-7-(carboxyamino)nonanoate (R12933, EC 6.3.3.3). Catalysed by dethiobiotin synthetase: bioD.
* 3-Hydroxypimeloyl-CoA <=> 3-Oxopimeloyl-CoA. 3-Hydroxypimeloyl-CoA + NAD+ <=> 3-Oxopimeloyl-CoA + NADH + H+ (R05305, EC 1.1.1.35). Catalysed by 3-hydroxyacyl-CoA dehydrogenase / enoyl-CoA hydratase / 3-hydroxybutyryl-CoA epimerase: KZX46_11320.
* HCO3- <=> CO2. HCO3- + H+ <=> CO2 + H2O (R10092, EC 4.2.1.1). Catalysed by carbonic anhydrase: KZX46_15780.
* Maltose <=> D-Glucose. Maltose + H2O <=> 2 D-Glucose (R00028, EC 3.2.1.20). Catalysed by alpha-glucosidase: KZX46_13710.
* Tetrahydrobiopterin <=> 4a-Hydroxytetrahydrobiopterin. L-Phenylalanine + Tetrahydrobiopterin + Oxygen <=> L-Tyrosine + 4a-Hydroxytetrahydrobiopterin (R07211, EC 1.14.16.1). Catalysed by phenylalanine-4-hydroxylase: phhA.
* 4a-Hydroxytetrahydrobiopterin <=> Dihydrobiopterin. 4a-Hydroxytetrahydrobiopterin <=> Dihydrobiopterin + H2O (R04734, EC 4.2.1.96). Catalysed by 4a-hydroxytetrahydrobiopterin dehydratase: KZX46_19865.
* Tetrahydrobiopterin <=> 7,8-Dihydrobiopterin. Tetrahydrobiopterin + NADP+ <=> 7,8-Dihydrobiopterin + NADPH + H+ (R11765, EC 1.5.1.3). Catalysed by dihydrofolate reductase: KZX46_09200.
* Tyramine <=> 4-Hydroxyphenylacetaldehyde. Tyramine + H2O + Oxygen <=> 4-Hydroxyphenylacetaldehyde + Ammonia + Hydrogen peroxide (R02382, EC 1.4.3.4). Catalysed by monoamine oxidase: KZX46_10755, KZX46_11765, KZX46_17355.
* Reduced FMN <=> Dimethylbenzimidazole. Reduced FMN + Oxygen <=> Dimethylbenzimidazole + D-Erythrose 4-phosphate + H2O (R09083, EC 1.13.11.79). Catalysed by 5,6-dimethylbenzimidazole synthase: bluB (KZX46_05935).
* 2-Hydroxy-5-carboxymethylmuconate semialdehyde <=> 5-Carboxymethyl-2-hydroxymuconate. 2-Hydroxy-5-carboxymethylmuconate semialdehyde + NADP+ + H2O <=> 5-Carboxymethyl-2-hydroxymuconate + NADPH + H+ (R04419, EC 1.1.1.312). Catalysed by 2-hydroxy-4-carboxymuconate semialdehyde hemiacetal dehydrogenase: KZX46_07325.
* S-(Hydroxymethyl)glutathione <=> S-Formylglutathione. S-(Hydroxymethyl)glutathione + NAD+ <=> S-Formylglutathione + NADH + H+ (R06983, EC 1.1.1.284). Catalysed by S-(hydroxymethyl)glutathione dehydrogenase / alcohol dehydrogenase: KZX46_08510.
* S-Formylglutathione <=> Formate. S-Formylglutathione + H2O <=> Formate + Glutathione (R00527, EC 3.1.2.12). Catalysed by S-formylglutathione hydrolase: fghA (KZX46_08500).
* Molybdoenzyme molybdenum cofactor <=> Guanylyl molybdenum cofactor. Molybdoenzyme molybdenum cofactor + GTP <=> Guanylyl molybdenum cofactor + Diphosphate (R11581, EC 2.7.7.77). Catalysed by molybdenum cofactor guanylyltransferase: KZX46_17475.
